A KEGG organism pathway
Organism: Nocardioides sp. JQ2195 (Prokaryotes > Bacteria > Actinomycetota > Nocardioides)
Derived from the reference map by orthology, which does not show that the pathway is active here.
Only part of this genome's gene assignments is listed here.

## Reaction sequence 1
(1) L-Glutamyl-tRNA(Glu) => (S)-4-Amino-5-oxopentanoate. L-Glutamyl-tRNA(Glu) + NADPH + H+ <=> (S)-4-Amino-5-oxopentanoate + tRNA(Glu) + NADP+ (R04109, EC 1.2.1.70). Catalysed by glutamyl-tRNA reductase: ncot_17315.
(2) (S)-4-Amino-5-oxopentanoate => 5-Aminolevulinate. 5-Aminolevulinate <=> (S)-4-Amino-5-oxopentanoate (R02272, EC 5.4.3.8). Catalysed by glutamate-1-semialdehyde 2,1-aminomutase: ncot_10380, hemL (ncot_17290).
(3) 5-Aminolevulinate => Porphobilinogen. 2 5-Aminolevulinate <=> Porphobilinogen + 2 H2O (R00036, EC 4.2.1.24). Catalysed by porphobilinogen synthase: hemB (ncot_17300).
(4) Porphobilinogen => Hydroxymethylbilane. 4 Porphobilinogen + H2O <=> Hydroxymethylbilane + 4 Ammonia (R00084, EC 2.5.1.61). Catalysed by hydroxymethylbilane synthase: hemC (ncot_17310).
(5) Hydroxymethylbilane => Uroporphyrinogen III. Hydroxymethylbilane <=> Uroporphyrinogen III + H2O (R03165, EC 4.2.1.75). Catalysed by uroporphyrinogen-III synthase: ncot_02960; uroporphyrinogen III methyltransferase / synthase: ncot_17305.
(6) Uroporphyrinogen III => Coproporphyrinogen III. Uroporphyrinogen III <=> Coproporphyrinogen III + 4 CO2 (R03197, EC 4.1.1.37). Catalysed by uroporphyrinogen decarboxylase: hemE (ncot_15790).
(7) Coproporphyrinogen III => Coproporphyrin III. Coproporphyrinogen III + 3 Oxygen <=> Coproporphyrin III + 3 Hydrogen peroxide (R04178, EC 1.3.3.15). Catalysed by protoporphyrinogen/coproporphyrinogen III oxidase: hemG (ncot_15775).
(8) Coproporphyrin III => Fe-coproporphyrin III. Fe-coproporphyrin III + 2 H+ <=> Coproporphyrin III + Fe2+ (R11329, EC 4.99.1.9). Catalysed by protoporphyrin/coproporphyrin ferrochelatase: ncot_07450.
(9) Fe-coproporphyrin III => Heme. Fe-coproporphyrin III + 2 Hydrogen peroxide <=> Heme + 2 CO2 + 4 H2O (R11522, EC 1.3.98.5). Catalysed by hydrogen peroxide-dependent heme synthase: ncot_15770.

## Reaction sequence 2
(1) L-Glutamyl-tRNA(Glu) => (S)-4-Amino-5-oxopentanoate. Reaction R04109 (ncot_17315), as in step 1 of reaction sequence 1.
(2) (S)-4-Amino-5-oxopentanoate => 5-Aminolevulinate. Reaction R02272 (ncot_10380, hemL), as in step 2 of reaction sequence 1.
(3) 5-Aminolevulinate => Porphobilinogen. Reaction R00036 (hemB), as in step 3 of reaction sequence 1.
(4) Porphobilinogen => Hydroxymethylbilane. Reaction R00084 (hemC), as in step 4 of reaction sequence 1.
(5) Hydroxymethylbilane => Uroporphyrinogen III. Reaction R03165 (ncot_02960, ncot_17305), as in step 5 of reaction sequence 1.
(6) Uroporphyrinogen III => Precorrin 2. 2 S-Adenosyl-L-methionine + Uroporphyrinogen III <=> 2 S-Adenosyl-L-homocysteine + Precorrin 2 (R03194, EC 2.1.1.107). Catalysed by uroporphyrin-III C-methyltransferase / precorrin-2 dehydrogenase / sirohydrochlorin ferrochelatase: cobA (ncot_09130); uroporphyrinogen III methyltransferase / synthase: ncot_17305.
(7) Precorrin 2 => Sirohydrochlorin. Precorrin 2 + NAD+ <=> Sirohydrochlorin + NADH + H+ (R03947, EC 1.3.1.76). Catalysed by uroporphyrin-III C-methyltransferase / precorrin-2 dehydrogenase / sirohydrochlorin ferrochelatase: cobA.
(8) Sirohydrochlorin => Siroheme. Siroheme + 2 H+ <=> Fe2+ + Sirohydrochlorin (R02864, EC 4.99.1.4). Catalysed by uroporphyrin-III C-methyltransferase / precorrin-2 dehydrogenase / sirohydrochlorin ferrochelatase: cobA.

## Reaction sequence 3
(1) Uroporphyrinogen III => Precorrin 2. Reaction R03194 (cobA, ncot_17305), as in step 6 of reaction sequence 2.
(2) Precorrin 2 => Precorrin 3A. S-Adenosyl-L-methionine + Precorrin 2 <=> S-Adenosyl-L-homocysteine + Precorrin 3A + H+ (R03948, EC 2.1.1.130). Catalysed by precorrin-2 C20-methyltransferase / precorrin-3B C17-methyltransferase: ncot_14890.
(3) Precorrin 3A => Precorrin 3B. Precorrin 3A + Oxygen + NADH + H+ <=> Precorrin 3B + NAD+ + H2O (R05217, EC 1.14.13.83). Catalysed by precorrin-3B synthase: ncot_14880.
(4) Precorrin 3B => Precorrin 4. S-Adenosyl-L-methionine + Precorrin 3B <=> S-Adenosyl-L-homocysteine + Precorrin 4 (R05180, EC 2.1.1.131). Catalysed by precorrin-2 C20-methyltransferase / precorrin-3B C17-methyltransferase: ncot_14890.
(5) Precorrin 4 => Precorrin 5. S-Adenosyl-L-methionine + Precorrin 4 <=> S-Adenosyl-L-homocysteine + Precorrin 5 (R05181, EC 2.1.1.133). Catalysed by precorrin-4/cobalt-precorrin-4 C11-methyltransferase: cobM (ncot_14895).
(6) Precorrin 5 => Precorrin 6X. Precorrin 6X + Acetate + S-Adenosyl-L-homocysteine <=> Precorrin 5 + S-Adenosyl-L-methionine + H2O (R05219, EC 2.1.1.152). Catalysed by precorrin-6A synthase: ncot_14865.
(7) Precorrin 6X => Precorrin 6Y. Precorrin 6Y + NADP+ <=> Precorrin 6X + NADPH + H+ (R05150, EC 1.3.1.54). Catalysed by precorrin-6A/cobalt-precorrin-6A reductase: ncot_14940.
(8) Precorrin 6Y => Precorrin 8X. 2 S-Adenosyl-L-methionine + Precorrin 6Y <=> 2 S-Adenosyl-L-homocysteine + Precorrin 8X + CO2 (R05149, EC 2.1.1.132). Catalysed by precorrin-6B C5,15-methyltransferase / cobalt-precorrin-6B C5,C15-methyltransferase: cbiE (ncot_14900).
(9) Precorrin 8X <=> Hydrogenobyrinate (R05177, EC 5.4.99.61). Catalysed by precorrin-8X/cobalt-precorrin-8 methylmutase: ncot_14885.
(10) Hydrogenobyrinate => Hydrogenobyrinate a,c diamide. Hydrogenobyrinate + 2 L-Glutamine + 2 ATP + 2 H2O <=> Hydrogenobyrinate a,c diamide + 2 Orthophosphate + 2 L-Glutamate + 2 ADP (R05224, EC 6.3.5.9). Catalysed by cobyrinic acid a,c-diamide synthase: ncot_14920.
(11) Hydrogenobyrinate a,c diamide => Cob(II)yrinate a,c diamide. Hydrogenobyrinate a,c diamide + Cobalt ion + ATP + H2O <=> Cob(II)yrinate a,c diamide + Orthophosphate + ADP + H+ (R05227, EC 6.6.1.2). Catalysed by cobaltochelatase CobN: cobN (ncot_14870).

## Reaction sequence 4 (genes listed for only part of it)
(1) L-Glutamate => L-Glutamyl-tRNA(Glu). tRNA(Glu) + L-Glutamate + ATP <=> L-Glutamyl-tRNA(Glu) + Diphosphate + AMP (R05578, EC 6.1.1.17). Catalysed by glutamyl-tRNA synthetase: ncot_05735.
(2) L-Glutamyl-tRNA(Glu) => (S)-4-Amino-5-oxopentanoate. Reaction R04109 (ncot_17315), as in step 1 of reaction sequence 1.
(3) (S)-4-Amino-5-oxopentanoate => 5-Aminolevulinate. Reaction R02272 (ncot_10380, hemL), as in step 2 of reaction sequence 1.
(4) 5-Aminolevulinate => Porphobilinogen. Reaction R00036 (hemB), as in step 3 of reaction sequence 1.
(5) Porphobilinogen => Hydroxymethylbilane. Reaction R00084 (hemC), as in step 4 of reaction sequence 1.
(6) Hydroxymethylbilane => Uroporphyrinogen III. Reaction R03165 (ncot_02960, ncot_17305), as in step 5 of reaction sequence 1.
(7) Uroporphyrinogen III => Coproporphyrinogen III. Reaction R03197 (hemE), as in step 6 of reaction sequence 1.
(8) Coproporphyrinogen III => Protoporphyrinogen IX. Reaction R03220 or R06895.
(9) Protoporphyrinogen IX => Protoporphyrin. Protoporphyrinogen IX + 3 Oxygen <=> Protoporphyrin + 3 Hydrogen peroxide (R03222, EC 1.3.3.4). Catalysed by protoporphyrinogen/coproporphyrinogen III oxidase: hemG.
(10) Protoporphyrin => Heme. Protoporphyrin + Fe2+ <=> Heme + 2 H+ (R00310, EC 4.98.1.1). Catalysed by protoporphyrin/coproporphyrin ferrochelatase: ncot_07450.

## Reaction sequence 5 (genes listed for only part of it)
(1) Cob(II)yrinate a,c diamide => Adenosyl cobyrinate a,c diamide. 2 ATP + 2 Cob(II)yrinate a,c diamide + [Reduced NADPH---hemoprotein reductase] <=> 2 Triphosphate + 2 Adenosyl cobyrinate a,c diamide + [Oxidized NADPH---hemoprotein reductase] (R12184, EC 2.5.1.17). Catalysed by cob(I)alamin adenosyltransferase: ncot_13025; cob(I)alamin adenosyltransferase: cobO (ncot_14915).
(2) Adenosyl cobyrinate a,c diamide => Adenosyl cobyrinate hexaamide. Adenosyl cobyrinate a,c diamide + 4 L-Glutamine + 4 ATP + 4 H2O <=> Adenosyl cobyrinate hexaamide + 4 L-Glutamate + 4 Orthophosphate + 4 ADP (R05225, EC 6.3.5.10). Catalysed by adenosylcobyric acid synthase: ncot_14945.
(3) Adenosyl cobyrinate hexaamide => Adenosyl cobinamide. ATP + Adenosyl cobyrinate hexaamide + (R)-1-Aminopropan-2-ol <=> ADP + Orthophosphate + Adenosyl cobinamide (R07302, EC 6.3.1.10). Catalysed by adenosylcobinamide-phosphate synthase: ncot_14935.
(4) Adenosyl cobinamide => Adenosyl cobinamide phosphate. Adenosyl cobinamide + ATP <=> Adenosyl cobinamide phosphate + ADP (R05221, EC 2.7.1.156). Catalysed by adenosylcobinamide kinase / adenosylcobinamide-phosphate guanylyltransferase: ncot_10870. Alternatively: Adenosyl cobinamide + GTP <=> Adenosyl cobinamide phosphate + GDP (R06558, EC 2.7.1.156). Catalysed by adenosylcobinamide kinase / adenosylcobinamide-phosphate guanylyltransferase: ncot_10870.
  Alternative to steps 3-4: Adenosyl cobyrinate hexaamide => Adenosyl cobinamide phosphate. Adenosyl cobyrinate hexaamide + D-1-Aminopropan-2-ol O-phosphate + ATP <=> Adenosyl cobinamide phosphate + ADP + Orthophosphate (R06529, EC 6.3.1.10). Catalysed by adenosylcobinamide-phosphate synthase: ncot_14935.
(5) Adenosyl cobinamide phosphate => Adenosine-GDP-cobinamide. Adenosyl cobinamide phosphate + GTP <=> Adenosine-GDP-cobinamide + Diphosphate (R05222, EC 2.7.7.62). Catalysed by adenosylcobinamide kinase / adenosylcobinamide-phosphate guanylyltransferase: ncot_10870.
(6) New starting compound: Dimethylbenzimidazole => N1-(5-Phospho-alpha-D-ribosyl)-5,6-dimethylbenzimidazole. Reaction R04148.
(7) N1-(5-Phospho-alpha-D-ribosyl)-5,6-dimethylbenzimidazole => alpha-Ribazole. N1-(5-Phospho-alpha-D-ribosyl)-5,6-dimethylbenzimidazole + H2O <=> alpha-Ribazole + Orthophosphate (R04594, EC 3.1.3.73). Catalysed by ribonuclease H / adenosylcobalamin/alpha-ribazole phosphatase: ncot_12295.
(8) Adenosine-GDP-cobinamide + alpha-Ribazole => Cobamide coenzyme. Cobamide coenzyme + GMP <=> Adenosine-GDP-cobinamide + alpha-Ribazole (R05223, EC 2.7.8.26). Catalysed by adenosylcobinamide-GDP ribazoletransferase: ncot_10875.

## Further reactions
  Cobalt-sirohydrochlorin => Cobalt-factor III. Cobalt-sirohydrochlorin + S-Adenosyl-L-methionine <=> Cobalt-factor III + S-Adenosyl-L-homocysteine (R05808, EC 2.1.1.151). Catalysed by precorrin-2 C20-methyltransferase / precorrin-3B C17-methyltransferase: ncot_14890.
  Cobalt-precorrin 4 => Cobalt-precorrin 5A. Cobalt-precorrin 4 + S-Adenosyl-L-methionine <=> Cobalt-precorrin 5A + S-Adenosyl-L-homocysteine (R05810, EC 2.1.1.271). Catalysed by precorrin-4/cobalt-precorrin-4 C11-methyltransferase: cobM.
  Cobalt-precorrin 6 => Cobalt-dihydro-precorrin 6. Cobalt-precorrin 6 + NADH + H+ <=> Cobalt-dihydro-precorrin 6 + NAD+ (R05812, EC 1.3.1.106). Catalysed by precorrin-6A/cobalt-precorrin-6A reductase: ncot_14940.
  Cobalt-dihydro-precorrin 6 => Cobalt-precorrin 7. Cobalt-dihydro-precorrin 6 + S-Adenosyl-L-methionine <=> Cobalt-precorrin 7 + S-Adenosyl-L-homocysteine + CO2 (R07774, EC 2.1.1.196). Catalysed by precorrin-6B C5,15-methyltransferase / cobalt-precorrin-6B C5,C15-methyltransferase: cbiE.
  Cobalt-precorrin 7 => Cobalt-precorrin 8. Cobalt-precorrin 7 + S-Adenosyl-L-methionine <=> Cobalt-precorrin 8 + S-Adenosyl-L-homocysteine (R07775, EC 2.1.1.289). Catalysed by precorrin-6B C5,15-methyltransferase / cobalt-precorrin-6B C5,C15-methyltransferase: cbiE.
  Cobalt-precorrin 8 <=> Cobyrinate (R05814, EC 5.4.99.60). Catalysed by precorrin-8X/cobalt-precorrin-8 methylmutase: ncot_14885.
  Cobyrinate => Cob(II)yrinate a,c diamide. Cobyrinate + 2 L-Glutamine + 2 ATP + 2 H2O <=> Cob(II)yrinate a,c diamide + 2 L-Glutamate + 2 ADP + 2 Orthophosphate (R05815, EC 6.3.5.11). Catalysed by cobyrinic acid a,c-diamide synthase: ncot_14920.
  Cob(I)yrinate a,c diamide => Adenosyl cobyrinate a,c diamide. Cob(I)yrinate a,c diamide + ATP <=> Adenosyl cobyrinate a,c diamide + Triphosphate (R05220, EC 2.5.1.17). Catalysed by cob(I)alamin adenosyltransferase: ncot_13025; cob(I)alamin adenosyltransferase: cobO.
  Uroporphyrinogen I => Coproporphyrinogen I. Uroporphyrinogen I <=> Coproporphyrinogen I + 4 CO2 (R04972, EC 4.1.1.37). Catalysed by uroporphyrinogen decarboxylase: hemE.
  Protoporphyrin => Magnesium protoporphyrin. ATP + Protoporphyrin + Magnesium cation + H2O <=> ADP + Orthophosphate + Magnesium protoporphyrin + 2 H+ (R03877, EC 6.6.1.1). Catalysed by magnesium chelatase subunit D: ncot_14910; magnesium chelatase subunit I: ncot_15245.
  Fe2+ => Fe3+. Oxygen + 4 Fe2+ + 4 H+ <=> 4 Fe3+ + 2 H2O (R00078, EC 1.16.3.1). Catalysed by bacterioferritin: bfr (ncot_15490).
  Biliverdin => Bilirubin. Bilirubin + Oxidised coenzyme F420-(gamma-Glu)n <=> Biliverdin + Reduced coenzyme F420-(gamma-Glu)n (R12481, EC 1.3.98.-). Catalysed by F420H(2)-dependent biliverdin reductase: ncot_09055.
  Heme => Heme O. Heme + H2O + trans,trans-Farnesyl diphosphate <=> Heme O + Diphosphate (R07411, EC 2.5.1.141). Catalysed by heme o synthase: ncot_09390.
  Heme O => Heme A. Heme O + H2O + 2 Acceptor <=> Heme A + 2 Reduced acceptor (R07412, EC 1.17.99.9). Catalysed by heme a synthase: ncot_09385.
  Cob(I)alamin => Cobamide coenzyme. ATP + Cob(I)alamin <=> Triphosphate + Cobamide coenzyme (R01492, EC 2.5.1.17). Catalysed by cob(I)alamin adenosyltransferase: ncot_13025; cob(I)alamin adenosyltransferase: cobO.
  Cobinamide => Adenosyl cobinamide. ATP + Cobinamide <=> Triphosphate + Adenosyl cobinamide (R07268, EC 2.5.1.17). Catalysed by cob(I)alamin adenosyltransferase: ncot_13025; cob(I)alamin adenosyltransferase: cobO.

This pathway is Porphyrin metabolism - Nocardioides sp. JQ2195.
KEGG pathway noca00860
Class: Metabolism > Metabolism of cofactors and vitamins

## Modules complete in this genome
  Siroheme biosynthesis, glutamyl-tRNA => siroheme (M00846)
  Heme biosynthesis, bacteria, glutamyl-tRNA => coproporphyrin III => heme (M00926)
